Clostridium_innocuum_HFG2 (aitorres2/Analysis-of-Metabolic-Interactions-in-a-Synthetic-Consortium-Including-Butyrogenic-Gut-Microbes): TCA cycle VI (Helicobacter)
Organism: [Clostridium] innocuum
9 reactions and 4 genes.

reaction | equation | compartment | EC | gene rule | PMID
rxn00256_c0: acetyl-CoA:oxaloacetate C-acetyltransferase (thioester-hydrolysing) | H2O + Acetyl-CoA + Oxaloacetate → H+ + CoA + Citrate | cytosol | 2.3.3.16, 2.3.3.1, 4.1.3.7 | contig_58_238409_239773 | -
rxn00973_c0: citrate hydroxymutase | Citrate ⇌ Isocitrate | cytosol | 4.2.1.3, 4.2.1.4 | contig_30_21359_19449 | -
rxn01388_c0: isocitrate hydro-lyase (cis-aconitate-forming) | Isocitrate ⇌ H2O + cis-Aconitate | cytosol | 4.2.1.3, 4.2.1.4 | contig_30_21359_19449 | -
rxn00974_c0: citrate hydro-lyase (cis-aconitate-forming) | Citrate ⇌ H2O + cis-Aconitate | cytosol | 4.2.1.3, 4.2.1.4 | contig_30_21359_19449 | -
rxn15280_c0: isocitrate hydro-lyase (cis-aconitate-forming) | D-threo-Isocitric acid ⇌ H2O + cis-Aconitate | cytosol | 4.2.1.3, 4.2.1.4 | contig_30_21359_19449 | -
rxn15281_c0: isocitrate hydro-lyase (cis-aconitate-forming) | D-erythro-Isocitric acid ⇌ H2O + cis-Aconitate | cytosol | 4.2.1.3, 4.2.1.4 | contig_30_21359_19449 | -
rxn15171_c0: citrate hydroxymutase | Citrate ⇌ D-threo-Isocitric acid | cytosol | 4.2.1.3, 4.2.1.4 | contig_30_21359_19449 | -
rxn15172_c0: citrate hydroxymutase | Citrate ⇌ D-erythro-Isocitric acid | cytosol | 4.2.1.3, 4.2.1.4 | contig_30_21359_19449 | -
rxn00799_c0: (S)-malate hydro-lyase (fumarate-forming) | L-Malate ⇌ H2O + Fumarate | cytosol | 4.2.1.2 | contig_58_79594_80979 or contig_9_145163_146524 | -

Genes: contig_58_238409_239773, contig_58_79594_80979, contig_9_145163_146524, contig_30_21359_19449